One subsystem of KBase model GCF_001482365.1, a genome-scale metabolic model of Kocuria flava: 13 reactions and 17 genes.
The model file names no subsystems; reactions are grouped by the subsystem or pathway that their identifiers have in BiGG, VMH, KEGG or MetaCyc, so a group may be only a fragment of its pathway.

1. ATP:D-ribose 5-phosphotransferase, EC 2.7.1.15
   ATP + D-Ribose <-> ADP + H+ + ribose-5-phosphate  (cytosol)
   Genes: AS188_RS08840

2. D-ribose-5-phosphate aldose-ketose-isomerase, EC 5.3.1.6
   ribose-5-phosphate <-> D-Ribulose5-phosphate  (cytosol)
   Genes: AS188_RS12000

3. D-Ribulose-5-phosphate 3-epimerase, EC 5.1.3.1
   D-Ribulose5-phosphate <-> D-Xylulose5-phosphate  (cytosol)
   Genes: AS188_RS09355

4. D-Xylulose 5-phosphate D-glyceraldehyde-3-phosphate-lyase (adding phosphate; acetyl-phosphate-forming), EC 4.1.2.22, 4.1.2.9
   Phosphate + D-Xylulose5-phosphate -> H2O + Glyceraldehyde3-phosphate + Acetylphosphate  (cytosol)
   Genes: AS188_RS15110

5. sedoheptulose-7-phosphate:D-glyceraldehyde-3-phosphate glyceronetransferase, EC 2.2.1.2
   Glyceraldehyde3-phosphate + Sedoheptulose7-phosphate <-> D-fructose-6-phosphate + D-Erythrose4-phosphate  (cytosol)
   Genes: AS188_RS09665

6. 2-deoxy-D-ribose-5-phosphate acetaldehyde-lyase (D-glyceraldehyde-3-phosphate-forming), EC 4.1.2.4
   deoxyribose-5-phosphate <-> Acetaldehyde + Glyceraldehyde3-phosphate  (cytosol)
   Genes: AS188_RS07750

7. Sedoheptulose-7-phosphate:D-glyceraldehyde-3-phosphate glycolaldehyde transferase, EC 2.2.1.1
   Glyceraldehyde3-phosphate + Sedoheptulose7-phosphate <-> ribose-5-phosphate + D-Xylulose5-phosphate  (cytosol)
   Genes: AS188_RS09670

8. ATP:D-ribose-5-phosphate diphosphotransferase, EC 2.7.6.1
   ATP + ribose-5-phosphate <-> AMP + H+ + PRPP  (cytosol)
   Genes: AS188_RS07340

9. Deoxyribokinase, EC 2.7.1.15
   ADP + H+ + deoxyribose-5-phosphate <-> ATP + Thyminose  (cytosol)
   Genes: AS188_RS08840

10. ATP:D-Gluconate 6-phosphotransferase, EC 2.7.1.12
   ATP + GLCN <-> ADP + H+ + 6-Phospho-D-gluconate  (cytosol)
   Genes: AS188_RS00790 and AS188_RS03425

11. 6-Phospho-D-gluconate:NADP+ 2-oxidoreductase (decarboxylating), EC 1.1.1.351, 1.1.1.44
   NADP + 6-Phospho-D-gluconate -> NADPH + CO2 + D-Ribulose5-phosphate  (cytosol)
   Genes: AS188_RS15135 and AS188_RS01995 and AS188_RS10565 and AS188_RS12110

12. beta-D-Glucose-6-phosphate:NADP+ 1-oxoreductase, EC 1.1.1.49
   NADP + beta-D-Glucose 6-phosphate <-> NADPH + H+ + 6-phospho-D-glucono-1-5-lactone  (cytosol)
   Genes: AS188_RS02425 and AS188_RS09655

13. 6-Phospho-D-glucono-1,5-lactone lactonohydrolase, EC 3.1.1.31
   H2O + 6-phospho-D-glucono-1-5-lactone -> H+ + 6-Phospho-D-gluconate  (cytosol)
   Genes: AS188_RS09645

Genes: AS188_RS12000, AS188_RS08840, AS188_RS09355, AS188_RS09645, AS188_RS09665, AS188_RS07750, AS188_RS07340, AS188_RS15135, AS188_RS01995, AS188_RS10565, AS188_RS12110, AS188_RS15110, AS188_RS09670, AS188_RS00790, AS188_RS03425, AS188_RS02425, AS188_RS09655

Subsystem: Pentose phosphate pathway